Lactobacillus plantarum strain CIP104448 (Tjmoutinho/Lactobacillus): Glutathione metabolism
Organism: Lactiplantibacillus plantarum
5 reactions and 6 genes.
The model file names no subsystems; reactions are grouped by the subsystem or pathway that their identifiers have in BiGG, VMH, KEGG or MetaCyc, so a group may be only a fragment of its pathway.

1. L-cysteinylglycine dipeptidase (rxn00650_c), EC 3.4.11.1, 3.4.11.2, 3.4.11.23
   H2O + Cys-Gly ⇌ Glycine + L-Cysteine  (cytosol)
   Genes: 1590_._145_._peg_._1685 or 1590_._145_._peg_._29

2. gamma-L-Glutamyl-L-cysteine:glycine ligase (ADP-forming) (rxn00351_c), EC 6.3.2.3
   ATP + Glycine + gamma-Glutamylcysteine → ADP + Phosphate + GSH + H+  (cytosol)
   Genes: 1590_._145_._peg_._732

3. Glutathione:hydrogen-peroxide oxidoreductase (rxn00205_c), EC 1.11.1.9
   H2O2 + 2 GSH → 2 H2O + Oxidized glutathione  (cytosol)
   Genes: 1590_._145_._peg_._1662 or 1590_._145_._peg_._1662

4. Thiosulfate:thiol sulfurtransferase (rxn06060_c), EC 2.8.1.3
   2 GSH + H2S2O3 ⇌ H+ + Sulfite + Oxidized glutathione + H2S  (cytosol)
   Genes: 1590_._145_._peg_._3209 or 1590_._145_._peg_._469

5. L-Glutamate:L-cysteine gamma-ligase (ADP-forming) (rxn00646_c), EC 6.3.2.2
   ATP + L-Glutamate + L-Cysteine → ADP + Phosphate + H+ + gamma-Glutamylcysteine  (cytosol)
   Genes: 1590_._145_._peg_._732

Genes: 1590_._145_._peg_._732, 1590_._145_._peg_._1685, 1590_._145_._peg_._29, 1590_._145_._peg_._1662, 1590_._145_._peg_._3209, 1590_._145_._peg_._469